Heme synthesis in Streptococcus agalactiae FSL S3 337
Subsystem of AGORA2 Streptococcus agalactiae FSL S3 337, a genome-scale metabolic model of Streptococcus agalactiae FSL S3 337, version 2.01. It holds 7 reactions and 1 gene.

1. Ferrochelatase, Cytosol
   Fe2+ + Protoporphyrin => 2 H+ + Protoheme  (cytosol)

2. glutamate-1-semialdehyde aminotransferase, EC 5.4.3.8
   L-Glutamate 1-semialdehyde <=> 5-Amino-4-oxopentanoate  (cytosol)

3. Porphobilinogen Synthase, EC 4.2.1.24
   2 5-Amino-4-oxopentanoate => 2 H2O + H+ + Porphobilinogen  (cytosol)

4. Hydroxymethylbilane Synthase, EC 2.5.1.61, 4.3.1.8
   H2O + 4 Porphobilinogen => Hydroxymethylbilane + 4 Ammonium  (cytosol)

5. Uroporphyrinogen-Iii Synthase, EC 4.2.1.75
   Hydroxymethylbilane => H2O + Uroporphyrinogen III  (cytosol)

6. Uroporphyrinogen Decarboxylase (Uroporphyrinogen Iii), EC 4.1.1.37
   4 H+ + Uroporphyrinogen III => 4 CO2 + Coproporphyrinogen III  (cytosol)

7. Coproporphyrinogen Oxidase (O2 Required), EC 1.3.3.3
   Coproporphyrinogen III + 2 H+ + O2 => 2 CO2 + 2 H2O + Protoporphyrinogen IX  (cytosol)
   Genes: SAG0037_RS115235